Staphylococcus aureus subsp. aureus JH1 SEED model (ModelSEED/ProjectNotebooks): Glycolate, glyoxylate interconversions
Organism: Staphylococcus aureus subsp. aureus JH1
5 reactions and 3 genes.

- NAD + Glycerate ⇌ NADH + H+ + Hydroxypyruvate in the cytosol. D-Glycerate:NADP+ 2-oxidoreductase (EC 1.1.1.26), encoded by (peg.1555) or (peg.2108).
- NADP + Glycerate ⇌ NADPH + H+ + Hydroxypyruvate in the cytosol. D-Glycerate:NADP+ 2-oxidoreductase (EC 1.1.1.79), encoded by (peg.1555) or (peg.2108).
- H2O + 2-Phosphoglycolate → Phosphate + H+ + Glycolate in the cytosol. 2-Phosphoglycolate phosphohydrolase (EC 3.1.3.18), encoded by peg.2435.
- NAD + Glycolate ⇌ NADH + Glyoxalate + H+ in the cytosol. Glycolate:NAD+ oxidoreductase (EC 1.1.1.26), encoded by (peg.1555) or (peg.2108).
- NADP + Glycolate ⇌ NADPH + Glyoxalate + H+ in the cytosol. Glycolate:NADP+ oxidoreductase (EC 1.1.1.79), encoded by (peg.1555) or (peg.2108).